Pathway: Metabolic pathways - Aeromonas sp. CA23 (part 1 of 3)
KEGG pathway aero01100
Organism: Aeromonas sp. CA23 (Prokaryotes > Bacteria > other Gammaproteobacteria > Aeromonas)
The steps and any description are KEGG's general ones. This genome's genes are matched to them by orthology.
Only part of this genome's gene assignments is listed here.
Class: Pathway map

## Fatty acid biosynthesis, elongation (module M00083, complete in this genome)
(1) Acetyl-[acyl-carrier protein] + Malonyl-[acyl-carrier protein] <=> Acetoacetyl-[acp]. Acetyl-[acyl-carrier protein] + Malonyl-[acyl-carrier protein] <=> Acetoacetyl-[acp] + CO2 + Acyl-carrier protein (R04355, EC 2.3.1.41). Catalysed by 3-oxoacyl-[acyl-carrier-protein] synthase I: CK910_10120.
(2) Acetoacetyl-[acp] <=> (3R)-3-Hydroxybutanoyl-[acyl-carrier protein]. Reaction R04533.
(3) (3R)-3-Hydroxybutanoyl-[acyl-carrier protein] <=> But-2-enoyl-[acyl-carrier protein]. (3R)-3-Hydroxybutanoyl-[acyl-carrier protein] <=> But-2-enoyl-[acyl-carrier protein] + H2O (R04428, EC 4.2.1.59). Catalysed by 3-hydroxyacyl-[acyl-carrier-protein] dehydratase: fabZ (CK910_22390).
(4) But-2-enoyl-[acyl-carrier protein] <=> Butyryl-[acp]. Butyryl-[acp] + NAD+ <=> But-2-enoyl-[acyl-carrier protein] + NADH + H+ (R04429, EC 1.3.1.9). Catalysed by enoyl-[acyl-carrier protein] reductase / trans-2-enoyl-CoA reductase (NAD+): CK910_04405, CK910_14575.
(5) Butyryl-[acp] + Malonyl-[acyl-carrier protein] <=> 3-Oxohexanoyl-[acp]. Butyryl-[acp] + Malonyl-[acyl-carrier protein] <=> 3-Oxohexanoyl-[acp] + CO2 + Acyl-carrier protein (R04952, EC 2.3.1.41). Catalysed by 3-oxoacyl-[acyl-carrier-protein] synthase I: CK910_10120.
(6) 3-Oxohexanoyl-[acp] <=> (3R)-3-Hydroxyhexanoyl-[acyl-carrier protein]. Reaction R04953.
(7) (3R)-3-Hydroxyhexanoyl-[acyl-carrier protein] <=> trans-Hex-2-enoyl-[acp]. (3R)-3-Hydroxyhexanoyl-[acyl-carrier protein] <=> trans-Hex-2-enoyl-[acp] + H2O (R04954, EC 4.2.1.59). Catalysed by 3-hydroxyacyl-[acyl-carrier-protein] dehydratase: fabZ.
(8) trans-Hex-2-enoyl-[acp] <=> Hexanoyl-[acp]. Hexanoyl-[acp] + NAD+ <=> trans-Hex-2-enoyl-[acp] + NADH + H+ (R04955, EC 1.3.1.9). Catalysed by enoyl-[acyl-carrier protein] reductase / trans-2-enoyl-CoA reductase (NAD+): CK910_04405, CK910_14575.
(9) Hexanoyl-[acp] + Malonyl-[acyl-carrier protein] <=> 3-Oxooctanoyl-[acp]. Hexanoyl-[acp] + Malonyl-[acyl-carrier protein] <=> 3-Oxooctanoyl-[acp] + CO2 + Acyl-carrier protein (R04957, EC 2.3.1.41). Catalysed by 3-oxoacyl-[acyl-carrier-protein] synthase I: CK910_10120.
(10) 3-Oxooctanoyl-[acp] <=> (3R)-3-Hydroxyoctanoyl-[acyl-carrier protein]. Reaction R04536.
(11) (3R)-3-Hydroxyoctanoyl-[acyl-carrier protein] <=> trans-Oct-2-enoyl-[acp]. (3R)-3-Hydroxyoctanoyl-[acyl-carrier protein] <=> trans-Oct-2-enoyl-[acp] + H2O (R04537, EC 4.2.1.59). Catalysed by 3-hydroxyacyl-[acyl-carrier-protein] dehydratase: fabZ.
(12) trans-Oct-2-enoyl-[acp] <=> Octanoyl-[acp]. Octanoyl-[acp] + NAD+ <=> trans-Oct-2-enoyl-[acp] + NADH + H+ (R04958, EC 1.3.1.9). Catalysed by enoyl-[acyl-carrier protein] reductase / trans-2-enoyl-CoA reductase (NAD+): CK910_04405, CK910_14575.
(13) Octanoyl-[acp] + Malonyl-[acyl-carrier protein] <=> 3-Oxodecanoyl-[acp]. Octanoyl-[acp] + Malonyl-[acyl-carrier protein] <=> 3-Oxodecanoyl-[acp] + CO2 + Acyl-carrier protein (R04960, EC 2.3.1.41). Catalysed by 3-oxoacyl-[acyl-carrier-protein] synthase I: CK910_10120.
(14) 3-Oxodecanoyl-[acp] <=> (3R)-3-Hydroxydecanoyl-[acyl-carrier protein]. Reaction R04534.
(15) (3R)-3-Hydroxydecanoyl-[acyl-carrier protein] <=> trans-Dec-2-enoyl-[acp]. (3R)-3-Hydroxydecanoyl-[acyl-carrier protein] <=> trans-Dec-2-enoyl-[acp] + H2O (R04535, EC 4.2.1.59). Catalysed by 3-hydroxyacyl-[acyl-carrier-protein] dehydratase: fabZ.
(16) trans-Dec-2-enoyl-[acp] <=> Decanoyl-[acp]. Decanoyl-[acp] + NAD+ <=> trans-Dec-2-enoyl-[acp] + NADH + H+ (R04961, EC 1.3.1.9). Catalysed by enoyl-[acyl-carrier protein] reductase / trans-2-enoyl-CoA reductase (NAD+): CK910_04405, CK910_14575.
(17) Decanoyl-[acp] + Malonyl-[acyl-carrier protein] <=> 3-Oxododecanoyl-[acp]. Decanoyl-[acp] + Malonyl-[acyl-carrier protein] <=> 3-Oxododecanoyl-[acp] + CO2 + Acyl-carrier protein (R04963, EC 2.3.1.41). Catalysed by 3-oxoacyl-[acyl-carrier-protein] synthase I: CK910_10120.
(18) 3-Oxododecanoyl-[acp] <=> (3R)-3-Hydroxydodecanoyl-[acyl-carrier protein]. Reaction R04964.
(19) (3R)-3-Hydroxydodecanoyl-[acyl-carrier protein] <=> trans-Dodec-2-enoyl-[acp]. (3R)-3-Hydroxydodecanoyl-[acyl-carrier protein] <=> trans-Dodec-2-enoyl-[acp] + H2O (R04965, EC 4.2.1.59). Catalysed by 3-hydroxyacyl-[acyl-carrier-protein] dehydratase: fabZ.
(20) trans-Dodec-2-enoyl-[acp] <=> Dodecanoyl-[acyl-carrier protein]. Dodecanoyl-[acyl-carrier protein] + NAD+ <=> trans-Dodec-2-enoyl-[acp] + NADH + H+ (R04724, EC 1.3.1.9). Catalysed by enoyl-[acyl-carrier protein] reductase / trans-2-enoyl-CoA reductase (NAD+): CK910_04405, CK910_14575.
(21) Dodecanoyl-[acyl-carrier protein] + Malonyl-[acyl-carrier protein] <=> 3-Oxotetradecanoyl-[acp]. Dodecanoyl-[acyl-carrier protein] + Malonyl-[acyl-carrier protein] <=> 3-Oxotetradecanoyl-[acp] + CO2 + Acyl-carrier protein (R04726, EC 2.3.1.41). Catalysed by 3-oxoacyl-[acyl-carrier-protein] synthase I: CK910_10120.
(22) 3-Oxotetradecanoyl-[acp] <=> (3R)-3-Hydroxytetradecanoyl-[acyl-carrier protein]. Reaction R04566.
(23) (3R)-3-Hydroxytetradecanoyl-[acyl-carrier protein] <=> trans-Tetradec-2-enoyl-[acp]. (3R)-3-Hydroxytetradecanoyl-[acyl-carrier protein] <=> trans-Tetradec-2-enoyl-[acp] + H2O (R04568, EC 4.2.1.59). Catalysed by 3-hydroxyacyl-[acyl-carrier-protein] dehydratase: fabZ.
(24) trans-Tetradec-2-enoyl-[acp] <=> Tetradecanoyl-[acp]. Tetradecanoyl-[acp] + NAD+ <=> trans-Tetradec-2-enoyl-[acp] + NADH + H+ (R04966, EC 1.3.1.9). Catalysed by enoyl-[acyl-carrier protein] reductase / trans-2-enoyl-CoA reductase (NAD+): CK910_04405, CK910_14575.
(25) Tetradecanoyl-[acp] + Malonyl-[acyl-carrier protein] <=> 3-Oxohexadecanoyl-[acp]. Tetradecanoyl-[acp] + Malonyl-[acyl-carrier protein] <=> 3-Oxohexadecanoyl-[acp] + CO2 + Acyl-carrier protein (R04968, EC 2.3.1.41). Catalysed by 3-oxoacyl-[acyl-carrier-protein] synthase I: CK910_10120.
(26) 3-Oxohexadecanoyl-[acp] <=> (3R)-3-Hydroxypalmitoyl-[acyl-carrier protein]. Reaction R04543.
(27) (3R)-3-Hydroxypalmitoyl-[acyl-carrier protein] <=> trans-Hexadec-2-enoyl-[acp]. (3R)-3-Hydroxypalmitoyl-[acyl-carrier protein] <=> trans-Hexadec-2-enoyl-[acp] + H2O (R04544, EC 4.2.1.59). Catalysed by 3-hydroxyacyl-[acyl-carrier-protein] dehydratase: fabZ.
(28) trans-Hexadec-2-enoyl-[acp] <=> Hexadecanoyl-[acp]. Hexadecanoyl-[acp] + NAD+ <=> trans-Hexadec-2-enoyl-[acp] + NADH + H+ (R04969, EC 1.3.1.9). Catalysed by enoyl-[acyl-carrier protein] reductase / trans-2-enoyl-CoA reductase (NAD+): CK910_04405, CK910_14575.

## Lysine biosynthesis, succinyl-DAP pathway, aspartate => lysine (module M00016, complete in this genome)
(1) L-Aspartate <=> 4-Phospho-L-aspartate. ATP + L-Aspartate <=> ADP + 4-Phospho-L-aspartate (R00480, EC 2.7.2.4). Catalysed by aspartate kinase: CK910_08195.
(2) 4-Phospho-L-aspartate <=> L-Aspartate 4-semialdehyde. Reaction R02291.
(3) L-Aspartate 4-semialdehyde <=> (2S,4S)-4-Hydroxy-2,3,4,5-tetrahydrodipicolinate. Reaction R10147.
(4) (2S,4S)-4-Hydroxy-2,3,4,5-tetrahydrodipicolinate <=> 2,3,4,5-Tetrahydrodipicolinate. Reaction R04198 or R04199.
(5) 2,3,4,5-Tetrahydrodipicolinate <=> N-Succinyl-2-L-amino-6-oxoheptanedioate. Succinyl-CoA + 2,3,4,5-Tetrahydrodipicolinate + H2O <=> CoA + N-Succinyl-2-L-amino-6-oxoheptanedioate (R04365, EC 2.3.1.117). Catalysed by 2,3,4,5-tetrahydropyridine-2,6-dicarboxylate N-succinyltransferase: dapD (CK910_22460).
(6) N-Succinyl-2-L-amino-6-oxoheptanedioate <=> N-Succinyl-LL-2,6-diaminoheptanedioate. N-Succinyl-LL-2,6-diaminoheptanedioate + 2-Oxoglutarate <=> N-Succinyl-2-L-amino-6-oxoheptanedioate + L-Glutamate (R04475, EC 2.6.1.17). Catalysed by acetylornithine/N-succinyldiaminopimelate aminotransferase: CK910_11115.
(7) N-Succinyl-LL-2,6-diaminoheptanedioate <=> LL-2,6-Diaminoheptanedioate. N-Succinyl-LL-2,6-diaminoheptanedioate + H2O <=> Succinate + LL-2,6-Diaminoheptanedioate (R02734, EC 3.5.1.18). Catalysed by succinyl-diaminopimelate desuccinylase: dapE (CK910_20600).
(8) LL-2,6-Diaminoheptanedioate <=> meso-2,6-Diaminoheptanedioate (R02735, EC 5.1.1.7). Catalysed by diaminopimelate epimerase: CK910_02665.
(9) meso-2,6-Diaminoheptanedioate <=> L-Lysine. meso-2,6-Diaminoheptanedioate <=> L-Lysine + CO2 (R00451, EC 4.1.1.20). Catalysed by diaminopimelate decarboxylase: lysA (CK910_02670).

## Histidine biosynthesis, PRPP => histidine (module M00026, complete in this genome)
(1) 5-Phospho-alpha-D-ribose 1-diphosphate <=> 1-(5-Phospho-D-ribosyl)-ATP. 1-(5-Phospho-D-ribosyl)-ATP + Diphosphate <=> ATP + 5-Phospho-alpha-D-ribose 1-diphosphate (R01071, EC 2.4.2.17). Catalysed by ATP phosphoribosyltransferase: CK910_17055.
(2) 1-(5-Phospho-D-ribosyl)-ATP <=> Phosphoribosyl-AMP. Reaction R04035.
(3) Phosphoribosyl-AMP <=> 5-(5-Phospho-D-ribosylaminoformimino)-1-(5-phosphoribosyl)-imidazole-4-carboxamide. Reaction R04037.
(4) 5-(5-Phospho-D-ribosylaminoformimino)-1-(5-phosphoribosyl)-imidazole-4-carboxamide <=> N-(5'-Phospho-D-1'-ribulosylformimino)-5-amino-1-(5''-phospho-D-ribosyl)-4-imidazolecarboxamide (R04640, EC 5.3.1.16). Catalysed by phosphoribosylformimino-5-aminoimidazole carboxamide ribotide isomerase: hisA (CK910_17080).
(5) N-(5'-Phospho-D-1'-ribulosylformimino)-5-amino-1-(5''-phospho-D-ribosyl)-4-imidazolecarboxamide <=> D-erythro-1-(Imidazol-4-yl)glycerol 3-phosphate. N-(5'-Phospho-D-1'-ribulosylformimino)-5-amino-1-(5''-phospho-D-ribosyl)-4-imidazolecarboxamide + L-Glutamine <=> D-erythro-1-(Imidazol-4-yl)glycerol 3-phosphate + 1-(5'-Phosphoribosyl)-5-amino-4-imidazolecarboxamide + L-Glutamate (R04558, EC 4.3.2.10). Catalysed by imidazole glycerol-phosphate synthase subunit HisF: hisF (CK910_17100); imidazole glycerol-phosphate synthase subunit HisH: hisH (CK910_17075).
(6) D-erythro-1-(Imidazol-4-yl)glycerol 3-phosphate <=> 3-(Imidazol-4-yl)-2-oxopropyl phosphate. Reaction R03457.
(7) 3-(Imidazol-4-yl)-2-oxopropyl phosphate <=> L-Histidinol phosphate. Reaction R03243.
(8) L-Histidinol phosphate <=> L-Histidinol. Reaction R03013.
(9) L-Histidinol <=> L-Histidinal. L-Histidinol + NAD+ <=> L-Histidinal + NADH + H+ (R03012, EC 1.1.1.23). Catalysed by histidinol dehydrogenase: hisD (CK910_17060).
(10) L-Histidinal <=> L-Histidine. L-Histidinal + H2O + NAD+ <=> L-Histidine + NADH + H+ (R01163, EC 1.1.1.23). Catalysed by histidinol dehydrogenase: hisD.

## Leucine degradation, leucine => acetoacetate + acetyl-CoA (module M00036, complete in this genome)
(1) L-Leucine <=> 4-Methyl-2-oxopentanoate. Reaction R01090.
(2) 4-Methyl-2-oxopentanoate + Enzyme N6-(lipoyl)lysine => [Dihydrolipoyllysine-residue (2-methylpropanoyl)transferase] S-(3-methylbutanoyl)dihydrolipoyllysine. 4-Methyl-2-oxopentanoate + Thiamin diphosphate <=> 3-Methyl-1-hydroxybutyl-ThPP + CO2 (R07601, EC 1.2.4.4). Catalysed by 2-oxoisovalerate dehydrogenase E1 component subunit alpha: pdhA (CK910_12590). Then: 3-Methyl-1-hydroxybutyl-ThPP + Enzyme N6-(lipoyl)lysine <=> [Dihydrolipoyllysine-residue (2-methylpropanoyl)transferase] S-(3-methylbutanoyl)dihydrolipoyllysine + Thiamin diphosphate (R07602, EC 1.2.4.4). Catalysed by 2-oxoisovalerate dehydrogenase E1 component subunit alpha: pdhA.
(3) [Dihydrolipoyllysine-residue (2-methylpropanoyl)transferase] S-(3-methylbutanoyl)dihydrolipoyllysine <=> 3-Methylbutanoyl-CoA + Enzyme N6-(dihydrolipoyl)lysine. Reaction R04097.
(4) Enzyme N6-(dihydrolipoyl)lysine <=> Enzyme N6-(lipoyl)lysine. Enzyme N6-(dihydrolipoyl)lysine + NAD+ <=> Enzyme N6-(lipoyl)lysine + NADH + H+ (R07618, EC 1.8.1.4). Catalysed by dihydrolipoyl dehydrogenase: lpdA (CK910_07405).
(5) From the product of step 3: 3-Methylbutanoyl-CoA <=> 3-Methylcrotonyl-CoA. Reaction R04095.
(6) 3-Methylcrotonyl-CoA <=> 3-Methylglutaconyl-CoA. ATP + 3-Methylcrotonyl-CoA + HCO3- <=> ADP + Orthophosphate + 3-Methylglutaconyl-CoA (R04138, EC 6.4.1.4). Catalysed by 3-methylcrotonyl-CoA carboxylase alpha subunit: CK910_17825.
(7) 3-Methylglutaconyl-CoA <=> (S)-3-Hydroxy-3-methylglutaryl-CoA. Reaction R02085.
(8) (S)-3-Hydroxy-3-methylglutaryl-CoA <=> Acetoacetate. (S)-3-Hydroxy-3-methylglutaryl-CoA <=> Acetyl-CoA + Acetoacetate (R01360, EC 4.1.3.4). Catalysed by hydroxymethylglutaryl-CoA lyase: CK910_17830.

## KDO2-lipid A biosynthesis, Raetz pathway, LpxL-LpxM type (module M00060, complete in this genome)
(1) UDP-N-acetyl-alpha-D-glucosamine <=> UDP-3-O-(3-hydroxytetradecanoyl)-N-acetylglucosamine. (3R)-3-Hydroxytetradecanoyl-[acyl-carrier protein] + UDP-N-acetyl-alpha-D-glucosamine <=> Acyl-carrier protein + UDP-3-O-(3-hydroxytetradecanoyl)-N-acetylglucosamine (R04567, EC 2.3.1.129). Catalysed by UDP-N-acetylglucosamine acyltransferase: CK910_22385.
(2) UDP-3-O-(3-hydroxytetradecanoyl)-N-acetylglucosamine <=> UDP-3-O-(3-hydroxytetradecanoyl)-D-glucosamine. UDP-3-O-(3-hydroxytetradecanoyl)-N-acetylglucosamine + H2O <=> UDP-3-O-(3-hydroxytetradecanoyl)-D-glucosamine + Acetate (R04587, EC 3.5.1.108). Catalysed by UDP-3-O-[3-hydroxymyristoyl] N-acetylglucosamine deacetylase: lpxC (CK910_07315).
(3) UDP-3-O-(3-hydroxytetradecanoyl)-D-glucosamine <=> UDP-2,3-bis(3-hydroxytetradecanoyl)glucosamine. UDP-3-O-(3-hydroxytetradecanoyl)-D-glucosamine + (3R)-3-Hydroxytetradecanoyl-[acyl-carrier protein] <=> UDP-2,3-bis(3-hydroxytetradecanoyl)glucosamine + Acyl-carrier protein (R04550, EC 2.3.1.191). Catalysed by UDP-3-O-[3-hydroxymyristoyl] glucosamine N-acyltransferase: lpxD (CK910_22395).
(4) UDP-2,3-bis(3-hydroxytetradecanoyl)glucosamine <=> Lipid X. UDP-2,3-bis(3-hydroxytetradecanoyl)glucosamine + H2O <=> UMP + Lipid X (R04549, EC 3.6.1.54). Catalysed by UDP-2,3-diacylglucosamine hydrolase: lpxH (CK910_13430).
(5) UDP-2,3-bis(3-hydroxytetradecanoyl)glucosamine + Lipid X <=> Lipid A disaccharide. Reaction R04606.
(6) Lipid A disaccharide <=> 2,3,2'3'-Tetrakis(3-hydroxytetradecanoyl)-D-glucosaminyl-1,6-beta-D-glucosamine 1,4'-bisphosphate. ATP + Lipid A disaccharide <=> ADP + 2,3,2'3'-Tetrakis(3-hydroxytetradecanoyl)-D-glucosaminyl-1,6-beta-D-glucosamine 1,4'-bisphosphate (R04657, EC 2.7.1.130). Catalysed by tetraacyldisaccharide 4'-kinase: CK910_13045.
(7) 2,3,2'3'-Tetrakis(3-hydroxytetradecanoyl)-D-glucosaminyl-1,6-beta-D-glucosamine 1,4'-bisphosphate <=> 3-Deoxy-D-manno-octulosonyl-lipid IV(A). Reaction R04658.
(8) 3-Deoxy-D-manno-octulosonyl-lipid IV(A) <=> KDO2-lipid IVA. Reaction R05074.
(9) KDO2-lipid IVA <=> Lauroyl-KDO2-lipid IV(A). Reaction R05146.
(10) Lauroyl-KDO2-lipid IV(A) <=> KDO2-lipid A. Reaction R05075.

## Gluconeogenesis, oxaloacetate => fructose-6P (module M00003, complete in this genome)
(1) Oxaloacetate <=> Phosphoenolpyruvate. ATP + Oxaloacetate <=> ADP + Phosphoenolpyruvate + CO2 (R00341, EC 4.1.1.49). Catalysed by phosphoenolpyruvate carboxykinase (ATP): pckA (CK910_02200).
(2) Phosphoenolpyruvate <=> 2-Phospho-D-glycerate. Reaction R00658.
(3) 2-Phospho-D-glycerate <=> 3-Phospho-D-glycerate. Reaction R01518.
(4) 3-Phospho-D-glycerate <=> 3-Phospho-D-glyceroyl phosphate. ATP + 3-Phospho-D-glycerate <=> ADP + 3-Phospho-D-glyceroyl phosphate (R01512, EC 2.7.2.3). Catalysed by phosphoglycerate kinase: pgk (CK910_01075).
(5) 3-Phospho-D-glyceroyl phosphate <=> D-Glyceraldehyde 3-phosphate. D-Glyceraldehyde 3-phosphate + Orthophosphate + NAD+ <=> 3-Phospho-D-glyceroyl phosphate + NADH + H+ (R01061, EC 1.2.1.12). Catalysed by glyceraldehyde 3-phosphate dehydrogenase (phosphorylating): gap (CK910_08980).
(6) D-Glyceraldehyde 3-phosphate <=> Glycerone phosphate (R01015, EC 5.3.1.1). Catalysed by triosephosphate isomerase (TIM): CK910_16165.
(7) Glycerone phosphate + D-Glyceraldehyde 3-phosphate <=> D-Fructose 1,6-bisphosphate. Reaction R01068.
(8) D-Fructose 1,6-bisphosphate <=> D-Fructose 6-phosphate. D-Fructose 1,6-bisphosphate + H2O <=> D-Fructose 6-phosphate + Orthophosphate (R00762, EC 3.1.3.11). Catalysed by fructose-1,6-bisphosphatase II: glpX (CK910_02715); fructose-1,6-bisphosphatase I: CK910_17970.

## Citrate cycle, first carbon oxidation, oxaloacetate => 2-oxoglutarate (module M00010, complete in this genome)
(1) Oxaloacetate + Acetyl-CoA <=> Citrate. Citrate + CoA <=> Acetyl-CoA + H2O + Oxaloacetate (R00351, EC 2.3.3.1). Catalysed by citrate synthase: gltA (CK910_15495).
(2) Citrate <=> Isocitrate. Citrate <=> cis-Aconitate + H2O (R01325, EC 4.2.1.3). Catalysed by aconitate hydratase 2 / 2-methylisocitrate dehydratase: acnB (CK910_07435). Then: Isocitrate <=> cis-Aconitate + H2O (R01900, EC 4.2.1.3). Catalysed by aconitate hydratase 2 / 2-methylisocitrate dehydratase: acnB. Alternatively: Citrate <=> Isocitrate (R01324, EC 4.2.1.3). Catalysed by aconitate hydratase 2 / 2-methylisocitrate dehydratase: acnB.
(3) Isocitrate <=> 2-Oxoglutarate. Reaction R01899 then R00268 or R00267 or R00709.

## Biotin biosynthesis, pimeloyl-ACP/CoA => biotin (module M00123, complete in this genome)
(1) Pimeloyl-[acyl-carrier protein] <=> 8-Amino-7-oxononanoate. Pimeloyl-[acyl-carrier protein] + L-Alanine <=> 8-Amino-7-oxononanoate + Acyl-carrier protein + CO2 (R10124, EC 2.3.1.47). Catalysed by 8-amino-7-oxononanoate synthase: bioF (CK910_20535).
(2) New starting compound: Pimeloyl-CoA <=> 8-Amino-7-oxononanoate. Pimeloyl-CoA + L-Alanine <=> 8-Amino-7-oxononanoate + CoA + CO2 (R03210, EC 2.3.1.47). Catalysed by 8-amino-7-oxononanoate synthase: bioF.
(3) 8-Amino-7-oxononanoate <=> 7,8-Diaminononanoate. Reaction R03231.
(4) 7,8-Diaminononanoate <=> Dethiobiotin. ATP + 7,8-Diaminononanoate + CO2 <=> ADP + Orthophosphate + Dethiobiotin (R03182, EC 6.3.3.3). Catalysed by dethiobiotin synthetase: bioD (CK910_20525).
(5) Dethiobiotin <=> Biotin. Dethiobiotin + Sulfur donor + 2 S-Adenosyl-L-methionine + 2 e- + 2 H+ <=> Biotin + 2 L-Methionine + 2 5'-Deoxyadenosine (R01078, EC 2.8.1.6). Catalysed by biotin synthase: bioB (CK910_20540).

## Pyridoxal phosphate biosynthesis, erythrose-4P => pyridoxal-P (module M00124, complete in this genome)
(1) D-Erythrose 4-phosphate <=> 4-Phospho-D-erythronate. Reaction R01825.
(2) 4-Phospho-D-erythronate <=> 2-Oxo-3-hydroxy-4-phosphobutanoate. Reaction R04210.
(3) 2-Oxo-3-hydroxy-4-phosphobutanoate <=> O-Phospho-4-hydroxy-L-threonine. O-Phospho-4-hydroxy-L-threonine + 2-Oxoglutarate <=> 2-Oxo-3-hydroxy-4-phosphobutanoate + L-Glutamate (R05085, EC 2.6.1.52). Catalysed by phosphoserine aminotransferase: CK910_18085.
(4) O-Phospho-4-hydroxy-L-threonine <=> 2-Amino-3-oxo-4-phosphonooxybutyrate. O-Phospho-4-hydroxy-L-threonine + NAD+ <=> 2-Amino-3-oxo-4-phosphonooxybutyrate + NADH + H+ (R05681, EC 1.1.1.262). Catalysed by 4-hydroxythreonine-4-phosphate dehydrogenase: pdxA (CK910_00260).
(5) 2-Amino-3-oxo-4-phosphonooxybutyrate <=> 3-Amino-2-oxopropyl phosphate. 2-Amino-3-oxo-4-phosphonooxybutyrate <=> 3-Amino-2-oxopropyl phosphate + CO2 (R07406, EC 1.1.1.262). Catalysed by 4-hydroxythreonine-4-phosphate dehydrogenase: pdxA.
(6) 3-Amino-2-oxopropyl phosphate <=> Pyridoxine phosphate. Reaction R05838.
(7) Pyridoxine phosphate <=> Pyridoxal phosphate. Pyridoxine phosphate + Oxygen <=> Hydrogen peroxide + Pyridoxal phosphate (R00278, EC 1.4.3.5). Catalysed by pyridoxamine 5'-phosphate oxidase: pdxH (CK910_21030).

## Pyruvate oxidation, pyruvate => acetyl-CoA (module M00307, complete in this genome)
(1) Pyruvate + Thiamin diphosphate => 2-(alpha-Hydroxyethyl)thiamine diphosphate. Pyruvate + Thiamin diphosphate <=> 2-(alpha-Hydroxyethyl)thiamine diphosphate + CO2 (R00014, EC 1.2.4.1). Catalysed by pyruvate dehydrogenase E1 component: aceE (CK910_07395).
(2) 2-(alpha-Hydroxyethyl)thiamine diphosphate + Enzyme N6-(lipoyl)lysine <=> [Dihydrolipoyllysine-residue acetyltransferase] S-acetyldihydrolipoyllysine + Thiamin diphosphate (R03270, EC 1.2.4.1). Catalysed by pyruvate dehydrogenase E1 component: aceE.
(3) [Dihydrolipoyllysine-residue acetyltransferase] S-acetyldihydrolipoyllysine => Acetyl-CoA + Enzyme N6-(dihydrolipoyl)lysine. Acetyl-CoA + Enzyme N6-(dihydrolipoyl)lysine <=> CoA + [Dihydrolipoyllysine-residue acetyltransferase] S-acetyldihydrolipoyllysine (R02569, EC 2.3.1.12). Catalysed by pyruvate dehydrogenase E2 component (dihydrolipoyllysine-residue acetyltransferase): aceF (CK910_07400).
  Alternative to steps 1-3: Pyruvate <=> Acetyl-CoA. Pyruvate + CoA + NAD+ <=> Acetyl-CoA + CO2 + NADH + H+ (R00209, EC 1.2.1.104). Catalysed by pyruvate dehydrogenase E1 component: aceE; dihydrolipoyl dehydrogenase: lpdA; pyruvate dehydrogenase E2 component (dihydrolipoyllysine-residue acetyltransferase): aceF. Alternatively: 2 Reduced ferredoxin + Acetyl-CoA + CO2 + 2 H+ <=> 2 Oxidized ferredoxin + Pyruvate + CoA (R01196, EC 1.2.7.1). Catalysed by pyruvate-ferredoxin/flavodoxin oxidoreductase: nifJ (CK910_11160), nifJ (CK910_20500). Alternatively: Pyruvate + CoA + Oxidized flavodoxin <=> Acetyl-CoA + CO2 + Reduced flavodoxin (R10866, EC 1.2.8.1). Catalysed by pyruvate-ferredoxin/flavodoxin oxidoreductase: nifJ.
(4) Enzyme N6-(dihydrolipoyl)lysine <=> Enzyme N6-(lipoyl)lysine. Reaction R07618 (lpdA), as in step 4 of module M00036.

## UDP-MurNAc biosynthesis, Fru-6P => UDP-MurNAc (module M00995, complete in this genome)
(1) D-Fructose 6-phosphate <=> D-Glucosamine 6-phosphate. L-Glutamine + D-Fructose 6-phosphate <=> L-Glutamate + D-Glucosamine 6-phosphate (R00768, EC 2.6.1.16). Catalysed by glutamine---fructose-6-phosphate transaminase (isomerizing): glmS (CK910_04850).
(2) D-Glucosamine 6-phosphate <=> alpha-D-Glucosamine 1-phosphate. Reaction R02060.
(3) alpha-D-Glucosamine 1-phosphate <=> N-Acetyl-alpha-D-glucosamine 1-phosphate. Acetyl-CoA + alpha-D-Glucosamine 1-phosphate <=> CoA + N-Acetyl-alpha-D-glucosamine 1-phosphate (R05332, EC 2.3.1.157). Catalysed by bifunctional UDP-N-acetylglucosamine pyrophosphorylase / glucosamine-1-phosphate N-acetyltransferase: glmU (CK910_04820).
(4) N-Acetyl-alpha-D-glucosamine 1-phosphate <=> UDP-N-acetyl-alpha-D-glucosamine. UTP + N-Acetyl-alpha-D-glucosamine 1-phosphate <=> Diphosphate + UDP-N-acetyl-alpha-D-glucosamine (R00416, EC 2.7.7.23). Catalysed by bifunctional UDP-N-acetylglucosamine pyrophosphorylase / glucosamine-1-phosphate N-acetyltransferase: glmU.
(5) UDP-N-acetyl-alpha-D-glucosamine <=> UDP-N-acetyl-3-(1-carboxyvinyl)-D-glucosamine. Phosphoenolpyruvate + UDP-N-acetyl-alpha-D-glucosamine <=> UDP-N-acetyl-3-(1-carboxyvinyl)-D-glucosamine + Orthophosphate (R00660, EC 2.5.1.7). Catalysed by UDP-N-acetylglucosamine 1-carboxyvinyltransferase: murA (CK910_07025).
(6) UDP-N-acetyl-3-(1-carboxyvinyl)-D-glucosamine <=> UDP-N-acetylmuramate. Reaction R03191 or R03192.

## Pentose phosphate pathway, non-oxidative phase, fructose-6P => ribose-5P (module M00007, complete in this genome)
(1) D-Fructose 6-phosphate + D-Glyceraldehyde 3-phosphate <=> D-Erythrose 4-phosphate + D-Xylulose 5-phosphate (R01067, EC 2.2.1.1). Catalysed by transketolase: tkt (CK910_11435).
(2) D-Erythrose 4-phosphate + D-Fructose 6-phosphate <=> Sedoheptulose 7-phosphate + D-Glyceraldehyde 3-phosphate. Sedoheptulose 7-phosphate + D-Glyceraldehyde 3-phosphate <=> D-Erythrose 4-phosphate + D-Fructose 6-phosphate (R08575, EC 2.2.1.2). Catalysed by transaldolase: tal (CK910_11355).
(3) Sedoheptulose 7-phosphate + D-Glyceraldehyde 3-phosphate <=> D-Ribose 5-phosphate + D-Xylulose 5-phosphate (R01641, EC 2.2.1.1). Catalysed by transketolase: tkt.
(4) D-Xylulose 5-phosphate <=> D-Ribulose 5-phosphate. Reaction R01529.
(5) D-Ribulose 5-phosphate <=> D-Ribose 5-phosphate. Reaction R01056.

## Leucine biosynthesis, 2-oxoisovalerate => 2-oxoisocaproate (module M00432, complete in this genome)
(1) 3-Methyl-2-oxobutanoic acid + Acetyl-CoA <=> alpha-Isopropylmalate. Reaction R01213.
(2) alpha-Isopropylmalate => (2R,3S)-3-Isopropylmalate. alpha-Isopropylmalate <=> 2-Isopropylmaleate + H2O (R03968, EC 4.2.1.33). Catalysed by 3-isopropylmalate/(R)-2-methylmalate dehydratase large subunit: leuC (CK910_00575); 3-isopropylmalate/(R)-2-methylmalate dehydratase small subunit: leuD (CK910_00580). Then: (2R,3S)-3-Isopropylmalate <=> 2-Isopropylmaleate + H2O (R04001, EC 4.2.1.33). Catalysed by 3-isopropylmalate/(R)-2-methylmalate dehydratase large subunit: leuC; 3-isopropylmalate/(R)-2-methylmalate dehydratase small subunit: leuD.
(3) (2R,3S)-3-Isopropylmalate <=> 4-Methyl-2-oxopentanoate. (2R,3S)-3-Isopropylmalate + NAD+ <=> (2S)-2-Isopropyl-3-oxosuccinate + NADH + H+ (R04426, EC 1.1.1.85). Catalysed by 3-isopropylmalate dehydrogenase: leuB (CK910_00570). Then: 4-Methyl-2-oxopentanoate + CO2 <=> (2S)-2-Isopropyl-3-oxosuccinate (R01652). Non-enzymatic.

## dTDP-L-Rha biosynthesis, Glc-1P => dTDP-L-Rha (module M00793, complete in this genome)
(1) D-Glucose 1-phosphate <=> dTDP-glucose. dTTP + D-Glucose 1-phosphate <=> Diphosphate + dTDP-glucose (R02328, EC 2.7.7.24). Catalysed by glucose-1-phosphate thymidylyltransferase: CK910_12495.
(2) dTDP-glucose <=> dTDP-4-oxo-6-deoxy-D-glucose. dTDP-glucose <=> dTDP-4-oxo-6-deoxy-D-glucose + H2O (R06513, EC 4.2.1.46). Catalysed by dTDP-glucose 4,6-dehydratase: rfbB (CK910_12485).
(3) dTDP-4-oxo-6-deoxy-D-glucose <=> dTDP-4-dehydro-beta-L-rhamnose (R06514, EC 5.1.3.13). Catalysed by dTDP-4-dehydrorhamnose 3,5-epimerase: rfbC (CK910_12500).
(4) dTDP-4-dehydro-beta-L-rhamnose <=> dTDP-L-rhamnose. Reaction R02777.

## Glycogen biosynthesis, glucose-1P => glycogen/starch (module M00854, complete in this genome)
(1) D-Glucose 1-phosphate <=> UDP-glucose. UTP + D-Glucose 1-phosphate <=> Diphosphate + UDP-glucose (R00289, EC 2.7.7.9). Catalysed by UTP--glucose-1-phosphate uridylyltransferase: galU (CK910_09540).
(2) UDP-glucose <=> Amylose. Reaction R00292.
(3) From the substrate of step 1: D-Glucose 1-phosphate <=> ADP-glucose. ATP + D-Glucose 1-phosphate <=> Diphosphate + ADP-glucose (R00948, EC 2.7.7.27). Catalysed by glucose-1-phosphate adenylyltransferase: glgC (CK910_07750), glgC (CK910_13520).
(4) ADP-glucose <=> Amylose. Reaction R02421.
(5) Amylose <=> Starch (R02110, EC 2.4.1.18). Catalysed by 1,4-alpha-glucan branching enzyme: CK910_08990.

## Phenylalanine biosynthesis, chorismate => phenylpyruvate => phenylalanine (module M00024, complete in this genome)
(1) Chorismate <=> Prephenate (R01715, EC 5.4.99.5). Catalysed by chorismate mutase / prephenate dehydratase: pheA (CK910_23205); chorismate mutase / prephenate dehydrogenase: tyrA (CK910_19660).
(2) Prephenate <=> Phenylpyruvate. Prephenate <=> Phenylpyruvate + H2O + CO2 (R01373, EC 4.2.1.51). Catalysed by chorismate mutase / prephenate dehydratase: pheA.
(3) Phenylpyruvate <=> L-Phenylalanine. Reaction R00694.

## Dissimilatory nitrate reduction, nitrate => ammonia (module M00530, complete in this genome)
(1) Nitrate <=> Nitrite. Reaction R00798 or R09497 or R03071.
(2) Nitrite <=> Ammonia. Ammonia + 3 NAD+ + 2 H2O <=> Nitrite + 3 NADH + 3 H+ (R00787, EC 1.7.1.15). Catalysed by nitrite reductase (NADH) small subunit: nirD (CK910_05965), nirD (CK910_10010). Alternatively: Ammonia + 2 H2O + 6 Ferricytochrome c <=> Nitrite + 6 Ferrocytochrome c + 6 H+ (R05712, EC 1.7.2.2). Catalysed by nitrite reductase (cytochrome c-552): nrfA (CK910_15705).

## Lipoic acid biosynthesis, plants and bacteria, octanoyl-ACP => dihydrolipoyl-E2/H (module M00881, complete in this genome)
(1) Octanoyl-[acp] <=> [Lipoyl-carrier protein E2]-N6-octanoyl-L-lysine. Reaction R12427.
(2) [Lipoyl-carrier protein E2]-N6-octanoyl-L-lysine <=> Enzyme N6-(dihydrolipoyl)lysine. [Lipoyl-carrier protein E2]-N6-octanoyl-L-lysine + [Fe-S] cluster scaffold protein carrying a [4Fe-4S]2+ cluster + 2 S-Adenosyl-L-methionine + 2 Reduced [2Fe-2S] ferredoxin + 8 H+ <=> Enzyme N6-(dihydrolipoyl)lysine + [Fe-S] cluster scaffold protein + 2 Hydrogen sulfide + 4 Fe2+ + 2 L-Methionine + 2 5'-Deoxyadenosine + 2 Oxidized [2Fe-2S] ferredoxin (R12423, EC 2.8.1.8). Catalysed by lipoyl synthase: lipA (CK910_10725).
(3) From the substrate of step 1: Octanoyl-[acp] <=> [Glycine cleavage system H]-N6-octanoyl-L-lysine. Reaction R12428.
(4) [Glycine cleavage system H]-N6-octanoyl-L-lysine <=> Dihydrolipoylprotein. [Glycine cleavage system H]-N6-octanoyl-L-lysine + [Fe-S] cluster scaffold protein carrying a [4Fe-4S]2+ cluster + 2 S-Adenosyl-L-methionine + 2 Reduced [2Fe-2S] ferredoxin + 8 H+ <=> Dihydrolipoylprotein + [Fe-S] cluster scaffold protein + 2 Hydrogen sulfide + 4 Fe2+ + 2 L-Methionine + 2 5'-Deoxyadenosine + 2 Oxidized [2Fe-2S] ferredoxin (R12424, EC 2.8.1.8). Catalysed by lipoyl synthase: lipA.

## Pimeloyl-ACP biosynthesis, BioC-BioH pathway, malonyl-ACP => pimeloyl-ACP (module M00572, partly present)
(1) Malonyl-[acyl-carrier protein] <=> Malonyl-[acp] methyl ester. S-Adenosyl-L-methionine + Malonyl-[acyl-carrier protein] <=> S-Adenosyl-L-homocysteine + Malonyl-[acp] methyl ester (R09543, EC 2.1.1.197). Catalysed by malonyl-CoA O-methyltransferase: bioC (CK910_20530).
(2) Malonyl-[acp] methyl ester <=> 3-Ketoglutaryl-[acp] methyl ester. Malonyl-[acp] methyl ester + Malonyl-[acyl-carrier protein] <=> 3-Ketoglutaryl-[acp] methyl ester + CO2 + Acyl-carrier protein (R10115, EC 2.3.1.41). Catalysed by 3-oxoacyl-[acyl-carrier-protein] synthase I: CK910_10120.
(3) 3-Ketoglutaryl-[acp] methyl ester <=> 3-Hydroxyglutaryl-[acp] methyl ester. Reaction R10116.
(4) 3-Hydroxyglutaryl-[acp] methyl ester <=> Enoylglutaryl-[acp] methyl ester. 3-Hydroxyglutaryl-[acp] methyl ester <=> Enoylglutaryl-[acp] methyl ester + H2O (R10117, EC 4.2.1.59). Catalysed by 3-hydroxyacyl-[acyl-carrier-protein] dehydratase: fabZ.
(5) Enoylglutaryl-[acp] methyl ester <=> Glutaryl-[acp] methyl ester. Reaction R10118.
(6) Glutaryl-[acp] methyl ester <=> 3-Ketopimeloyl-[acp] methyl ester. Glutaryl-[acp] methyl ester + Malonyl-[acyl-carrier protein] <=> 3-Ketopimeloyl-[acp] methyl ester + CO2 + Acyl-carrier protein (R10119, EC 2.3.1.41). Catalysed by 3-oxoacyl-[acyl-carrier-protein] synthase I: CK910_10120.
(7) 3-Ketopimeloyl-[acp] methyl ester <=> 3-Hydroxypimeloyl-[acp] methyl ester. Reaction R10120.
(8) 3-Hydroxypimeloyl-[acp] methyl ester <=> Enoylpimeloyl-[acp] methyl ester. 3-Hydroxypimeloyl-[acp] methyl ester <=> Enoylpimeloyl-[acp] methyl ester + H2O (R10121, EC 4.2.1.59). Catalysed by 3-hydroxyacyl-[acyl-carrier-protein] dehydratase: fabZ.
(9) Enoylpimeloyl-[acp] methyl ester <=> Pimeloyl-[acyl-carrier protein] methyl ester. Reaction R10122.
(10) Pimeloyl-[acyl-carrier protein] methyl ester <=> Pimeloyl-[acyl-carrier protein]. Pimeloyl-[acyl-carrier protein] methyl ester + H2O <=> Pimeloyl-[acyl-carrier protein] + Methanol (R09725, EC 3.1.1.85). Catalysed by pimeloyl-[acyl-carrier protein] methyl ester esterase: bioH (CK910_03560).

## Arginine succinyltransferase pathway, arginine => glutamate (module M00879, partly present)
(1) L-Arginine <=> N2-Succinyl-L-arginine. Succinyl-CoA + L-Arginine <=> CoA + N2-Succinyl-L-arginine (R00832, EC 2.3.1.109). Catalysed by arginine N-succinyltransferase: astA (CK910_11120).
(2) N2-Succinyl-L-arginine <=> N2-Succinyl-L-ornithine. N2-Succinyl-L-arginine + 2 H2O <=> N2-Succinyl-L-ornithine + CO2 + 2 Ammonia (R04189, EC 3.5.3.23). Catalysed by succinylarginine dihydrolase: astB (CK910_11530).
(3) N2-Succinyl-L-ornithine <=> N-Succinyl-L-glutamate 5-semialdehyde. Reaction R04217.
(4) N-Succinyl-L-glutamate 5-semialdehyde <=> N-Succinyl-L-glutamate. N-Succinyl-L-glutamate 5-semialdehyde + NAD+ + H2O <=> N-Succinyl-L-glutamate + NADH + H+ (R05049, EC 1.2.1.71). Catalysed by succinylglutamic semialdehyde dehydrogenase: astD (CK910_11125).
(5) N-Succinyl-L-glutamate <=> L-Glutamate. N-Succinyl-L-glutamate + H2O <=> L-Glutamate + Succinate (R00411, EC 3.5.1.96). Catalysed by succinylglutamate desuccinylase: astE (CK910_12585).

## GABA (gamma-Aminobutyrate) shunt (module M00027, partly present)
(1) L-Glutamate <=> 4-Aminobutanoate. Reaction R00261.
(2) 4-Aminobutanoate <=> Succinate semialdehyde. 4-Aminobutanoate + 2-Oxoglutarate <=> Succinate semialdehyde + L-Glutamate (R01648, EC 2.6.1.19). Catalysed by 4-aminobutyrate aminotransferase / (S)-3-amino-2-methylpropionate transaminase / 5-aminovalerate transaminase: gabT (CK910_12025).
(3) Succinate semialdehyde <=> Succinate. Succinate semialdehyde + NAD+ + H2O <=> Succinate + NADH + H+ (R00713, EC 1.2.1.16). Catalysed by succinate-semialdehyde dehydrogenase / glutarate-semialdehyde dehydrogenase: gabD (CK910_12030). Alternatively: Succinate semialdehyde + NADP+ + H2O <=> Succinate + NADPH + H+ (R00714, EC 1.2.1.16, 1.2.1.79). Catalysed by succinate-semialdehyde dehydrogenase / glutarate-semialdehyde dehydrogenase: gabD.

## Isoleucine biosynthesis, pyruvate => 2-oxobutanoate (module M00535, partly present)
(1) Pyruvate <=> (R)-2-Methylmalate. Reaction R07399.
(2) (R)-2-Methylmalate <=> 2-Methylmaleate. (R)-2-Methylmalate <=> 2-Methylmaleate + H2O (R03896, EC 4.2.1.35). Catalysed by 3-isopropylmalate/(R)-2-methylmalate dehydratase large subunit: leuC; 3-isopropylmalate/(R)-2-methylmalate dehydratase small subunit: leuD.
(3) 2-Methylmaleate <=> D-erythro-3-Methylmalate. 2-Methylmaleate + H2O <=> D-erythro-3-Methylmalate (R03898, EC 4.2.1.35). Catalysed by 3-isopropylmalate/(R)-2-methylmalate dehydratase large subunit: leuC; 3-isopropylmalate/(R)-2-methylmalate dehydratase small subunit: leuD.
